One subsystem of AGORA2 Escherichia coli BW25113, a genome-scale metabolic model of Escherichia coli BW25113, version 2.01: 15 reactions and 17 genes.

1. 5aizc decarboxylase, EC 4.1.1.21
   5-amino-1-(5-phospho-D-ribosyl)imidazole-4-carboxylate + proton → 5-amino-1-(5-phospho-D-ribosyl)imidazole + Carbon dioxide  (cytosol)
   Genes: (BW25113_RS02685 and BW25113_RS02680) or BW25113_RS02680 or BW25113_RS02685
   MetaNetX MNXR81638

2. Adenosine Deaminase, EC 3.5.4.4
   Adenosine + Water + proton → Inosine + Ammonium  (cytosol)
   Genes: BW25113_RS08490
   Rhea 24411; KEGG R01560; MetaNetX MNXR95432

3. Purine-Nucleoside Phosphorylase (Inosine), EC 2.4.2.1, 2.4.2.15
   Inosine + hydrogenphosphate ⇌ Hypoxanthine + alpha-D-Ribose 1-phosphate  (cytosol)
   Genes: BW25113_RS22835 or BW25113_RS12555
   Rhea 27649; KEGG R01863; MetaNetX MNXR103347

4. Purine-Nucleoside Phosphorylase (Deoxyinosine), EC 2.4.2.1, 2.4.2.4
   Deoxyinosine + hydrogenphosphate ⇌ 2-Deoxy-D-ribose 1-phosphate + Hypoxanthine  (cytosol)
   Genes: BW25113_RS22835 or BW25113_RS12555
   Rhea 27753; KEGG R02748; MetaNetX MNXR103348

5. Purine-Nucleoside Phosphorylase (Deoxyadenosine), EC 2.4.2.1
   2-deoxyadenosine + hydrogenphosphate ⇌ 2-Deoxy-D-ribose 1-phosphate + Adenine  (cytosol)
   Genes: BW25113_RS22835 or BW25113_RS12555
   Rhea 27745; KEGG R02557; MetaNetX MNXR103344

6. Purine-Nucleoside Phosphorylase (Deoxyguanosine), EC 2.4.2.1, 2.4.2.4
   Deoxyguanosine + hydrogenphosphate ⇌ 2-Deoxy-D-ribose 1-phosphate + Guanine  (cytosol)
   Genes: BW25113_RS22835 or BW25113_RS12555
   Rhea 27741; KEGG R01969; MetaNetX MNXR103346

7. Guanine Deaminase, EC 3.5.4.3
   Guanine + Water + proton → Ammonium + Xanthine  (cytosol)
   Genes: BW25113_RS14990
   Rhea 14668; KEGG R01676; MetaNetX MNXR100464

8. Xanthine phosphoribosyltransferase, reversible, EC 2.4.2.22, 2.4.2.8
   Diphosphate + Xanthosine 5-phosphate ⇌ 5-Phospho-alpha-D-ribose 1-diphosphate + Xanthine  (cytosol)
   Genes: BW25113_RS00625 or BW25113_RS01205
   MetaNetX MNXR70076

9. Xanthine:NAD+ Oxidoreductase, EC 1.17.1.4
   Water + Nicotinamide adenine dinucleotide + Xanthine → proton + Nicotinamide adenine dinucleotide - reduced + Urate  (cytosol)
   Genes: BW25113_RS01465 or (BW25113_RS14905 and BW25113_RS14915 and BW25113_RS14910)
   MetaNetX MNXR5348

10. Purine-Nucleoside Phosphorylase (Guanosine), EC 2.4.2.1, 2.4.2.15
   Guanosine + hydrogenphosphate ⇌ Guanine + alpha-D-Ribose 1-phosphate  (cytosol)
   Genes: BW25113_RS22835 or BW25113_RS12555
   Rhea 13236; KEGG R02147; MetaNetX MNXR103345

11. adenosine hydrolase, EC 3.2.2.8
   Adenosine + Water → Adenine + D-ribose  (cytosol)
   Genes: BW25113_RS00145 or BW25113_RS11285
   MetaNetX MNXR68287

12. allantoinase, EC 3.5.2.5
   Allantoin + Water → allantoate + proton  (cytosol)
   Genes: BW25113_RS02630
   MetaNetX MNXR81659

13. 5-Nucleotidase (IMP), EC 3.1.3.5, 3.1.3.99
   Water + IMP → Inosine + hydrogenphosphate  (cytosol)
   Genes: BW25113_RS02480
   Rhea 27721; KEGG R01126; MetaNetX MNXR102030

14. ureidoglycolate dehydrogenase, EC 1.1.1.154
   Nicotinamide adenine dinucleotide + (-)-Ureidoglycolate → proton + Nicotinamide adenine dinucleotide - reduced + Oxalureate  (cytosol)
   Genes: BW25113_RS02655
   MetaNetX MNXR5296

15. (S)-urdglyc[c]:nad[c]P+ oxidoreductase, EC 1.1.1.154
   Nicotinamide adenine dinucleotide phosphate + (-)-Ureidoglycolate ⇌ proton + Nicotinamide adenine dinucleotide phosphate - reduced + Oxalureate  (cytosol)
   Genes: BW25113_RS02655
   MetaNetX MNXR6856

Subsystem: Purine catabolism